One subsystem of Psimiae_withATPM (gestrellaa/p_simiae_modeling), a genome-scale metabolic model of an organism or community that the file does not name: 11 reactions and 20 genes.
The model file names no subsystems; reactions are grouped by the subsystem or pathway that their identifiers have in BiGG, VMH, KEGG or MetaCyc, so a group may be only a fragment of its pathway.

1. hydrogenase (ubiquinone-8: 2 protons) (periplasm), EC 1.18.99.1
   2 H+ [cytosol] + H2 [cytosol] + Ubiquinone-8 [cytosol] -> 2 H+ [extracellular space] + Ubiquinol-8 [cytosol]
   Genes: psimiae_utrecht_RASTtk.CDS.4824

2. succinate dehyrdogenase
   FADH2 + Ubiquinone-8 -> FAD + H+ + Ubiquinol-8  (cytosol)
   Genes: psimiae_utrecht_RASTtk.CDS.1771 or psimiae_utrecht_RASTtk.CDS.1772

3. NAD(P) transhydrogenase (periplasm), EC 1.6.1.1
   NADH [cytosol] + NADP [cytosol] + 2 H+ [extracellular space] -> NAD [cytosol] + NADPH [cytosol] + 2 H+ [cytosol]
   Genes: psimiae_utrecht_RASTtk.CDS.113 or psimiae_utrecht_RASTtk.CDS.1523 or psimiae_utrecht_RASTtk.CDS.115 or psimiae_utrecht_RASTtk.CDS.114

4. Nitrate reductase (Ubiquinol-8) (periplasm), EC 1.7.99.4
   2 H+ [cytosol] + Nitrate [cytosol] + Ubiquinol-8 [cytosol] -> H2O [cytosol] + 2 H+ [extracellular space] + Nitrite [cytosol] + Ubiquinone-8 [cytosol]
   Genes: psimiae_utrecht_RASTtk.CDS.2927 or (psimiae_utrecht_RASTtk.CDS.3124 and psimiae_utrecht_RASTtk.CDS.3123 and psimiae_utrecht_RASTtk.CDS.3125 and psimiae_utrecht_RASTtk.CDS.3126)

5. quinone reductase, EC 1.6.5.3, 1.6.5.2
   NADH + H+ + 2-Demethylmenaquinone 8 -> NAD + 2-Demethylmenaquinol 8  (cytosol)
   Genes: psimiae_utrecht_RASTtk.CDS.3217 and psimiae_utrecht_RASTtk.CDS.766

6. Glucose dehydrogenase (ubiquinone-8 as acceptor) (periplasm)
   H2O [cytosol] + D-Glucose [cytosol] + Ubiquinone-8 [extracellular space] -> H+ [cytosol] + GLCN [cytosol] + Ubiquinol-8 [extracellular space]
   Genes: psimiae_utrecht_RASTtk.CDS.2613 or psimiae_utrecht_RASTtk.CDS.1055

7. lactate oxidation, EC 1.1.2.3
   L-Lactate + Ubiquinone-8 -> Pyruvate + Ubiquinol-8  (cytosol)
   Genes: psimiae_utrecht_RASTtk.CDS.3107 and psimiae_utrecht_RASTtk.CDS.3792

8. NADH dehydrogenase (menaquinone-8 & 0 protons), EC 1.6.5.3
   NADH + H+ + Menaquinone 8 -> NAD + Menaquinol 8  (cytosol)
   Genes: psimiae_utrecht_RASTtk.CDS.3217 and psimiae_utrecht_RASTtk.CDS.766

9. Nitrate reductase (Menaquinol-8) (periplasm)
   2 H+ [cytosol] + Nitrate [cytosol] + Menaquinol 8 [cytosol] -> H2O [cytosol] + 2 H+ [extracellular space] + Nitrite [cytosol] + Menaquinone 8 [cytosol]
   Genes: psimiae_utrecht_RASTtk.CDS.2926 or psimiae_utrecht_RASTtk.CDS.2927 or (psimiae_utrecht_RASTtk.CDS.3124 and psimiae_utrecht_RASTtk.CDS.3123 and psimiae_utrecht_RASTtk.CDS.3125 and psimiae_utrecht_RASTtk.CDS.3126)

10. glycerol-3-phosphate dehydrogenase (menaquinone-8), EC 1.1.99.5
   Glycerol-3-phosphate + Menaquinone 8 -> Glycerone-phosphate + Menaquinol 8  (cytosol)
   Genes: psimiae_utrecht_RASTtk.CDS.1113

11. L-Lactate dehydrogenase (menaquinone), EC 1.1.2.3
   L-Lactate + Menaquinone 8 -> Pyruvate + Menaquinol 8  (cytosol)
   Genes: psimiae_utrecht_RASTtk.CDS.3107 and psimiae_utrecht_RASTtk.CDS.3792

Subsystem: Oxidative Phosphorylation